Metabolic pathways - Vreelandella piezotolerans (part 8 of 8)
KEGG pathway hpiz01100
Organism: Vreelandella piezotolerans (Prokaryotes > Bacteria > other Gammaproteobacteria > Vreelandella)
Genes are placed on KEGG's reference pathway by orthology. The organism may not use every step.

[Further reactions]
  sn-Glycerol 3-phosphate <=> Glycerone phosphate. sn-Glycerol 3-phosphate + FAD <=> Glycerone phosphate + FADH2 (R00848, EC 1.1.5.3). Catalysed by glycerol-3-phosphate dehydrogenase: GYM47_09795.
  sn-Glycerol 3-phosphate <=> 1-Acyl-sn-glycerol 3-phosphate. Acyl phosphate + sn-Glycerol 3-phosphate <=> 1-Acyl-sn-glycerol 3-phosphate + Orthophosphate (R12241, EC 2.3.1.275). Catalysed by acyl phosphate:glycerol-3-phosphate acyltransferase: plsY (GYM47_13275).
  1-Organyl-2-lyso-sn-glycero-3-phosphocholine <=> 1-Radyl-2-acyl-sn-glycero-3-phosphocholine. 1-Radyl-2-acyl-sn-glycero-3-phosphocholine + H2O <=> 1-Organyl-2-lyso-sn-glycero-3-phosphocholine + Carboxylate (R07387, EC 3.1.1.4). Catalysed by phospholipase A1/A2: GYM47_06020.
  1,2-Diacyl-sn-glycerol <=> Phosphatidate. ATP + 1,2-Diacyl-sn-glycerol <=> ADP + Phosphatidate (R02240, EC 2.7.1.107). Catalysed by diacylglycerol kinase (ATP): GYM47_14425.
  1,2-Diacyl-sn-glycerol <=> 1,2-Diacyl-3-alpha-D-glucosyl-sn-glycerol. UDP-glucose + 1,2-Diacyl-sn-glycerol <=> UDP + 1,2-Diacyl-3-alpha-D-glucosyl-sn-glycerol (R10850, EC 2.4.1.337). Catalysed by 1,2-diacylglycerol 3-alpha-glucosyltransferase: GYM47_12155, GYM47_12720.
  3-(Methylthio)propanoate <=> 1,2-Dihydroxy-5-(methylthio)pent-1-en-3-one. 1,2-Dihydroxy-5-(methylthio)pent-1-en-3-one + Oxygen <=> 3-(Methylthio)propanoate + Formate + CO (R07363, EC 1.13.11.53). Catalysed by 1,2-dihydroxy-3-keto-5-methylthiopentene dioxygenase: GYM47_15270.
  1-Aminocyclopropane-1-carboxylate <=> 2-Oxobutanoate. 1-Aminocyclopropane-1-carboxylate + H2O <=> 2-Oxobutanoate + Ammonia (R00997, EC 3.5.99.7). Catalysed by 1-aminocyclopropane-1-carboxylate deaminase: GYM47_15970.
  Ethanolamine <=> Acetaldehyde. Ethanolamine <=> Acetaldehyde + Ammonia (R00749, EC 4.3.1.7). Catalysed by ethanolamine ammonia-lyase large subunit: GYM47_03000; ethanolamine ammonia-lyase small subunit: GYM47_03005.
  CDP-diacylglycerol <=> Phosphatidylglycerophosphate. CDP-diacylglycerol + sn-Glycerol 3-phosphate <=> CMP + Phosphatidylglycerophosphate (R01801, EC 2.7.8.5). Catalysed by CDP-diacylglycerol---glycerol-3-phosphate 3-phosphatidyltransferase: pgsA (GYM47_06260).
  Phosphatidylglycerophosphate <=> Phosphatidylglycerol. Phosphatidylglycerophosphate + H2O <=> Phosphatidylglycerol + Orthophosphate (R02029, EC 3.1.3.27). Catalysed by phosphatidylglycerophosphatase A: GYM47_11660, GYM47_12950.
  Cardiolipin <=> Phosphatidylglycerol. 2 Phosphatidylglycerol <=> Cardiolipin + Glycerol (R07390, EC 2.7.8.-). Catalysed by cardiolipin synthase A/B: cls (GYM47_08840), GYM47_14125, cls (GYM47_17865).
  D-Glucose 6-phosphate <=> D-Glucose. ATP + D-Glucose <=> ADP + D-Glucose 6-phosphate (R00299, EC 2.7.1.2). Catalysed by glucokinase: glk.
  D-Glucose 6-phosphate <=> D-Fructose 6-phosphate (R00771, EC 5.3.1.9). Catalysed by glucose-6-phosphate isomerase: pgi.
  Glutathione <=> Cys-Gly. Glutathione + H2O <=> Cys-Gly + L-Glutamate (R00494, EC 3.4.19.13). Catalysed by gamma-glutamyltranspeptidase / glutathione hydrolase: GYM47_04255, ggt (GYM47_07875).
  Cys-Gly <=> Glycine + L-Cysteine. Cys-Gly + H2O <=> L-Cysteine + Glycine (R00899, EC 3.4.11.1, 3.4.11.2, 3.4.13.-). Catalysed by leucyl aminopeptidase: GYM47_02900; aminopeptidase N: pepN (GYM47_10875); dipeptidase D: GYM47_14535.
  Glutathione <=> (5-L-Glutamyl)-L-amino acid. Glutathione + L-Amino acid <=> Cys-Gly + (5-L-Glutamyl)-L-amino acid (R01262, EC 2.3.2.2). Catalysed by gamma-glutamyltranspeptidase / glutathione hydrolase: GYM47_04255, ggt.
  (5-L-Glutamyl)-L-amino acid <=> 5-Oxoproline. (5-L-Glutamyl)-L-amino acid <=> 5-Oxoproline + L-Amino acid (R03749, EC 4.3.2.9). Catalysed by gamma-glutamylcyclotransferase: GYM47_02210.
  Glutathione <=> R-S-Glutathione. RX + Glutathione <=> Halide + R-S-Glutathione (R03522, EC 2.5.1.18). Catalysed by glutathione S-transferase: GYM47_01560, GYM47_04795, GYM47_10000, GYM47_12330, GYM47_16665.
  R-S-Glutathione <=> R-S-Cysteinylglycine. R-S-Glutathione + H2O <=> R-S-Cysteinylglycine + L-Glutamate (R03916, EC 2.3.2.2). Catalysed by gamma-glutamyltranspeptidase / glutathione hydrolase: GYM47_04255, ggt.
  R-S-Cysteinylglycine <=> S-Substituted L-cysteine. R-S-Cysteinylglycine + H2O <=> S-Substituted L-cysteine + Glycine (R04951, EC 3.4.11.1, 3.4.11.2, 3.4.13.-). Catalysed by leucyl aminopeptidase: GYM47_02900; aminopeptidase N: pepN; dipeptidase D: GYM47_14535.
  Glutathione disulfide <=> Glutathione. 2 Glutathione + NADP+ <=> Glutathione disulfide + NADPH + H+ (R00115, EC 1.8.1.7). Catalysed by glutathione reductase (NADPH): gorA (GYM47_08700).
  Glutathione <=> 5-Oxoproline + Cys-Gly. Glutathione <=> Cys-Gly + 5-Oxoproline (R11861, EC 4.3.2.7). Catalysed by glutathione-specific gamma-glutamylcyclotransferase: GYM47_15865.
  Glutathione disulfide <=> Glutathione. Hydrogen peroxide + 2 Glutathione <=> Glutathione disulfide + 2 H2O (R00274, EC 1.11.1.9). Catalysed by glutathione peroxidase: GYM47_12795.
  Nitroalkane <=> Nitrite. Ethylnitronate + Oxygen + Reduced FMN <=> Acetaldehyde + Nitrite + FMN + H2O (R00025, EC 1.13.12.16). Catalysed by nitronate monooxygenase: GYM47_08320.
  (R)-Malate <=> Pyruvate. (R)-Malate + NAD+ <=> Pyruvate + CO2 + NADH + H+ (R00215, EC 1.1.1.83). Catalysed by tartrate dehydrogenase/decarboxylase / D-malate dehydrogenase: GYM47_12175.
  4-Hydroxy-2-oxoglutarate <=> Glyoxylate. 4-Hydroxy-2-oxoglutarate <=> Pyruvate + Glyoxylate (R00470, EC 4.1.3.42). Catalysed by 2-dehydro-3-deoxyphosphogluconate aldolase / (4S)-4-hydroxy-2-oxoglutarate aldolase: GYM47_06965.
  L-Asparagine <=> L-Aspartate. L-Asparagine + H2O <=> L-Aspartate + Ammonia (R00485, EC 3.5.1.1). Catalysed by L-asparaginase: GYM47_07940, GYM47_13645.
  ITP <=> IMP. ITP + H2O <=> IMP + Diphosphate (R00720, EC 3.6.1.66). Catalysed by XTP/dITP diphosphohydrolase: rdgB; nucleoside triphosphate diphosphatase: mazG.
  ITP <=> IDP. ATP + IDP <=> ADP + ITP (R00722, EC 2.7.4.6). Catalysed by nucleoside-diphosphate kinase: ndk.
  Ethanol <=> Acetaldehyde. Ethanol + NADP+ <=> Acetaldehyde + NADPH + H+ (R00746, EC 1.1.1.2). Catalysed by alcohol dehydrogenase (NADP+): GYM47_12480.
  Ethanol <=> Acetaldehyde. Ethanol + NAD+ <=> Acetaldehyde + NADH + H+ (R00754, EC 1.1.1.1). Catalysed by alcohol dehydrogenase: GYM47_17555; S-(hydroxymethyl)glutathione dehydrogenase / alcohol dehydrogenase: GYM47_13230.
  Mannitol <=> D-Fructose. Mannitol + NAD+ <=> D-Fructose + NADH + H+ (R00868, EC 1.1.1.67). Catalysed by mannitol 2-dehydrogenase: GYM47_04970.
  ADP-ribose <=> D-Ribose 5-phosphate. ADP-ribose + H2O <=> AMP + D-Ribose 5-phosphate (R01054, EC 3.6.1.13, 3.6.1.-). Catalysed by ADP-ribose diphosphatase: GYM47_11180, GYM47_11340; ADP compounds hydrolase: nudE (GYM47_11625).
  2-Oxosuccinamate <=> Oxaloacetate. 2-Oxosuccinamate + H2O <=> Oxaloacetate + Ammonia (R00348, EC 3.5.1.3). Catalysed by omega-amidase: GYM47_08375.
  Cob(I)alamin <=> Cobamide coenzyme. ATP + Cob(I)alamin <=> Triphosphate + Cobamide coenzyme (R01492, EC 2.5.1.17). Catalysed by cob(I)alamin adenosyltransferase: cobO.
  2-Amino-2-deoxy-D-gluconate <=> 2-Dehydro-3-deoxy-D-gluconate. 2-Amino-2-deoxy-D-gluconate <=> 2-Dehydro-3-deoxy-D-gluconate + Ammonia (R01544, EC 4.3.1.9). Catalysed by glucosaminate ammonia-lyase: trxB (GYM47_14845).
  Deoxycytidine <=> dCMP. dCMP + H2O <=> Deoxycytidine + Orthophosphate (R01664, EC 3.1.3.5). Catalysed by 5'/3'-nucleotidase: surE.
  Pyridoxal <=> Pyridoxamine. Pyridoxamine + H2O + Oxygen <=> Pyridoxal + Ammonia + Hydrogen peroxide (R01710, EC 1.4.3.5). Catalysed by pyridoxamine 5'-phosphate oxidase: pdxH.
  Pyridoxal <=> Pyridoxine. Pyridoxine + Oxygen <=> Pyridoxal + Hydrogen peroxide (R01711, EC 1.4.3.5). Catalysed by pyridoxamine 5'-phosphate oxidase: pdxH.
  (R)-S-Lactoylglutathione <=> (R)-Lactate. (R)-S-Lactoylglutathione + H2O <=> Glutathione + (R)-Lactate (R01736, EC 3.1.2.6). Catalysed by hydroxyacylglutathione hydrolase: gloB (GYM47_08410).
  O-Acetyl-L-homoserine <=> L-Homoserine. Acetyl-CoA + L-Homoserine <=> CoA + O-Acetyl-L-homoserine (R01776, EC 2.3.1.31). Catalysed by homoserine O-acetyltransferase/O-succinyltransferase: GYM47_01865, GYM47_03440.
  Quinate <=> 3-Dehydroquinate. Quinate + NAD+ <=> 3-Dehydroquinate + NADH + H+ (R01872, EC 1.1.1.24). Catalysed by quinate/shikimate dehydrogenase (NAD+): GYM47_17285.
  Imidazole-4-acetaldehyde <=> Imidazole-4-acetate. Imidazole-4-acetaldehyde + NAD+ + H2O <=> Imidazole-4-acetate + NADH + H+ (R04065, EC 1.2.1.3). Catalysed by aldehyde dehydrogenase (NAD+): GYM47_15910.
  Arachidonate <=> Phosphatidylcholine. Phosphatidylcholine + H2O <=> 1-Acyl-sn-glycero-3-phosphocholine + Arachidonate (R01317, EC 3.1.1.4). Catalysed by phospholipase A1/A2: GYM47_06020.
  Nicotinamide-beta-riboside <=> Nicotinamide. Nicotinamide-beta-riboside + Orthophosphate <=> Nicotinamide + alpha-D-Ribose 1-phosphate (R02294, EC 2.4.2.1). Catalysed by purine-nucleoside phosphorylase: deoD.
  Nicotinamide-beta-riboside <=> Nicotinamide D-ribonucleotide. Nicotinamide D-ribonucleotide + H2O <=> Nicotinamide-beta-riboside + Orthophosphate (R02323, EC 3.1.3.5). Catalysed by 5'/3'-nucleotidase: surE.
  Nicotinamide D-ribonucleotide <=> NAD+. NAD+ + H2O <=> AMP + Nicotinamide D-ribonucleotide (R00103, EC 3.6.1.22, 3.6.1.9). Catalysed by NAD+ diphosphatase: nudC; nucleoside triphosphate diphosphatase: mazG.
  Nicotinamide D-ribonucleotide <=> NAD+. ATP + Nicotinamide D-ribonucleotide <=> Diphosphate + NAD+ (R00137, EC 2.7.7.1, 2.7.7.18). Catalysed by nicotinate-nucleotide adenylyltransferase: nadD; bifunctional NMN adenylyltransferase/nudix hydrolase: GYM47_08830.
  Nicotinamide D-ribonucleotide <=> Nicotinate D-ribonucleotide. Nicotinamide D-ribonucleotide + H2O <=> Nicotinate D-ribonucleotide + Ammonia (R02322, EC 3.5.1.42). Catalysed by nicotinamide-nucleotide amidase: GYM47_03650.
  Deoxycytidine <=> Deoxyuridine. Deoxycytidine + H2O <=> Deoxyuridine + Ammonia (R02485, EC 3.5.4.5). Catalysed by cytidine deaminase: cdd.
  Deoxyuridine <=> dUMP. dUMP + H2O <=> Deoxyuridine + Orthophosphate (R02102, EC 3.1.3.5). Catalysed by 5'/3'-nucleotidase: surE.
  Deoxyuridine <=> Uracil. Deoxyuridine + Orthophosphate <=> Uracil + 2-Deoxy-D-ribose 1-phosphate (R02484, EC 2.4.2.4, 2.4.2.1). Catalysed by thymidine phosphorylase: deoA; purine-nucleoside phosphorylase: deoD.
  (R)-Lactaldehyde <=> Methylglyoxal. (R)-Lactaldehyde + NAD+ <=> Methylglyoxal + NADH + H+ (R02527, EC 1.1.1.79). Catalysed by glyoxylate/hydroxypyruvate reductase: GYM47_13620.
  (R)-S-Lactoylglutathione <=> Methylglyoxal. (R)-S-Lactoylglutathione <=> Glutathione + Methylglyoxal (R02530, EC 4.4.1.5). Catalysed by lactoylglutathione lyase: gloA (GYM47_01120), gloA (GYM47_02810).
  beta-D-Fructose 6-phosphate <=> alpha-D-Glucose 6-phosphate. alpha-D-Glucose 6-phosphate <=> beta-D-Fructose 6-phosphate (R02740, EC 5.3.1.9). Catalysed by glucose-6-phosphate isomerase: pgi.
  2-Deoxy-D-ribose 1-phosphate <=> 2-Deoxy-D-ribose 5-phosphate (R02749, EC 5.4.2.7). Catalysed by phosphopentomutase: GYM47_04460.
  2-Deoxy-D-ribose 5-phosphate <=> D-Glyceraldehyde 3-phosphate. 2-Deoxy-D-ribose 5-phosphate <=> D-Glyceraldehyde 3-phosphate + Acetaldehyde (R01066, EC 4.1.2.4). Catalysed by deoxyribose-phosphate aldolase: deoC (GYM47_04470).
  3-Oxoacyl-[acyl-carrier protein] <=> (3R)-3-Hydroxyacyl-[acyl-carrier protein]. (3R)-3-Hydroxyacyl-[acyl-carrier protein] + NADP+ <=> 3-Oxoacyl-[acyl-carrier protein] + NADPH + H+ (R02767, EC 1.1.1.100). Catalysed by 3-oxoacyl-[acyl-carrier protein] reductase: GYM47_09330, fabG, GYM47_17295.
  (3R)-3-Hydroxyacyl-[acyl-carrier protein] <=> trans-2,3-Dehydroacyl-[acyl-carrier protein]. (3R)-3-Hydroxyacyl-[acyl-carrier protein] <=> trans-2,3-Dehydroacyl-[acyl-carrier protein] + H2O (R10208, EC 4.2.1.59). Catalysed by 3-hydroxyacyl-[acyl-carrier protein] dehydratase / trans-2-decenoyl-[acyl-carrier protein] isomerase: fabA; 3-hydroxyacyl-[acyl-carrier-protein] dehydratase: fabZ.
  UDP-N-acetylmuramoyl-L-alanine <=> UDP-N-acetylmuramoyl-L-alanyl-D-glutamate. ATP + UDP-N-acetylmuramoyl-L-alanine + D-Glutamate <=> ADP + Orthophosphate + UDP-N-acetylmuramoyl-L-alanyl-D-glutamate (R02783, EC 6.3.2.9). Catalysed by UDP-N-acetylmuramoylalanine--D-glutamate ligase: GYM47_10555.
  UDP-N-acetylmuramoyl-L-alanyl-gamma-D-glutamyl-L-lysine <=> UDPMurNAc(oyl-L-Ala-D-gamma-Glu-L-Lys-D-Ala-D-Ala). ATP + UDP-N-acetylmuramoyl-L-alanyl-gamma-D-glutamyl-L-lysine + D-Alanyl-D-alanine <=> ADP + Orthophosphate + UDPMurNAc(oyl-L-Ala-D-gamma-Glu-L-Lys-D-Ala-D-Ala) (R04573, EC 6.3.2.10). Catalysed by UDP-N-acetylmuramoyl-tripeptide--D-alanyl-D-alanine ligase: GYM47_10565.
  UDPMurNAc(oyl-L-Ala-D-gamma-Glu-L-Lys-D-Ala-D-Ala) <=> MurAc(oyl-L-Ala-D-gamma-Glu-L-Lys-D-Ala-D-Ala)-diphospho-undecaprenol. UDPMurNAc(oyl-L-Ala-D-gamma-Glu-L-Lys-D-Ala-D-Ala) + di-trans,poly-cis-Undecaprenyl phosphate <=> UMP + MurAc(oyl-L-Ala-D-gamma-Glu-L-Lys-D-Ala-D-Ala)-diphospho-undecaprenol (R05629, EC 2.7.8.13). Catalysed by phospho-N-acetylmuramoyl-pentapeptide-transferase: GYM47_10560.
  MurAc(oyl-L-Ala-D-gamma-Glu-L-Lys-D-Ala-D-Ala)-diphospho-undecaprenol <=> Undecaprenyl-diphospho-N-acetylmuramoyl-(N-acetylglucosamine)-L-alanyl-gamma-D-glutamyl-L-lysyl-D-alanyl-D-alanine. MurAc(oyl-L-Ala-D-gamma-Glu-L-Lys-D-Ala-D-Ala)-diphospho-undecaprenol + UDP-N-acetyl-alpha-D-glucosamine <=> Undecaprenyl-diphospho-N-acetylmuramoyl-(N-acetylglucosamine)-L-alanyl-gamma-D-glutamyl-L-lysyl-D-alanyl-D-alanine + UDP (R05662, EC 2.4.1.227). Catalysed by UDP-N-acetylglucosamine--N-acetylmuramyl-(pentapeptide) pyrophosphoryl-undecaprenol N-acetylglucosamine transferase: murG.
  XTP <=> Xanthosine 5'-phosphate. XTP + H2O <=> Xanthosine 5'-phosphate + Diphosphate (R02720, EC 3.6.1.66). Catalysed by XTP/dITP diphosphohydrolase: rdgB.
  Pantetheine <=> Pantetheine 4'-phosphate. ATP + Pantetheine <=> ADP + Pantetheine 4'-phosphate (R02971, EC 2.7.1.33). Catalysed by type III pantothenate kinase: GYM47_00850.
  UDP-N-acetylmuramoyl-L-alanine <=> UDP-N-acetylmuramate. ATP + UDP-N-acetylmuramate + L-Alanine <=> ADP + Orthophosphate + UDP-N-acetylmuramoyl-L-alanine (R03193, EC 6.3.2.8). Catalysed by UDP-N-acetylmuramate--alanine ligase: murC (GYM47_10540).
  4-Trimethylammoniobutanal <=> 4-Trimethylammoniobutanoate. 4-Trimethylammoniobutanal + NAD+ + H2O <=> 4-Trimethylammoniobutanoate + NADH + H+ (R03283, EC 1.2.1.3). Catalysed by aldehyde dehydrogenase (NAD+): GYM47_15910.
  4-Trimethylammoniobutanoate <=> Carnitine. 4-Trimethylammoniobutanoate + 2-Oxoglutarate + Oxygen <=> Carnitine + Succinate + CO2 (R02397, EC 1.14.11.1). Catalysed by gamma-butyrobetaine dioxygenase: GYM47_12140.
  2-Carboxy-2,5-dihydro-5-oxofuran-2-acetate <=> 3-Carboxy-cis,cis-muconate (R03307, EC 5.5.1.2). Catalysed by 3-carboxy-cis,cis-muconate cycloisomerase: GYM47_17255.
  3-Carboxy-cis,cis-muconate <=> 3,4-Dihydroxybenzoate. 3,4-Dihydroxybenzoate + Oxygen <=> 3-Carboxy-cis,cis-muconate (R01631, EC 1.13.11.3). Catalysed by protocatechuate 3,4-dioxygenase, alpha subunit: pcaG (GYM47_17225); protocatechuate 3,4-dioxygenase, beta subunit: pcaH (GYM47_17230).
  2-Carboxy-2,5-dihydro-5-oxofuran-2-acetate <=> 2-Oxo-2,3-dihydrofuran-5-acetate. 2-Carboxy-2,5-dihydro-5-oxofuran-2-acetate <=> 2-Oxo-2,3-dihydrofuran-5-acetate + CO2 (R03470, EC 4.1.1.44). Catalysed by 3-oxoadipate enol-lactonase / 4-carboxymuconolactone decarboxylase: GYM47_17235.
  3'-AMP <=> Adenosine. 3'-AMP + H2O <=> Adenosine + Orthophosphate (R01562, EC 3.1.3.6). Catalysed by 5'/3'-nucleotidase: surE.
  3'-UMP <=> Uridine. 3'-UMP + H2O <=> Uridine + Orthophosphate (R01877, EC 3.1.3.6). Catalysed by 5'/3'-nucleotidase: surE.
  Cyanate <=> Carbamate. Cyanate + H+ + HCO3- <=> CO2 + Carbamate (R03546, EC 4.2.1.104). Catalysed by cyanate lyase: cynS (GYM47_04985).
  Carbamate <=> Carbamoyl phosphate. ATP + Carbamate <=> ADP + Carbamoyl phosphate (R01395, EC 6.3.5.5). Catalysed by carbamoyl-phosphate synthase large subunit: carB; carbamoyl-phosphate synthase small subunit: carA.
  L-Selenocysteine <=> L-Alanine + Hydrogen selenide. L-Selenocysteine + Reduced acceptor <=> Hydrogen selenide + L-Alanine + Acceptor (R03599, EC 4.4.1.16). Catalysed by cysteine desulfurase / selenocysteine lyase: GYM47_06660.
  Hydrogen selenide <=> Selenophosphoric acid. ATP + Hydrogen selenide + H2O <=> AMP + Selenophosphoric acid + Orthophosphate (R03595, EC 2.7.9.3). Catalysed by selenide, water dikinase: selD (GYM47_14725).
  Linoleate <=> Phosphatidylcholine. Phosphatidylcholine + H2O <=> 1-Acyl-sn-glycero-3-phosphocholine + Linoleate (R07064, EC 3.1.1.4). Catalysed by phospholipase A1/A2: GYM47_06020.
  Glutaminyl-tRNA <=> L-Glutamine. ATP + L-Glutamine + tRNA(Gln) <=> AMP + Diphosphate + Glutaminyl-tRNA (R03652, EC 6.1.1.18). Catalysed by glutaminyl-tRNA synthetase: GYM47_08205.
  Phylloquinone <=> Phylloquinol. Phylloquinone + NADH + H+ <=> Phylloquinol + NAD+ (R03816, EC 1.6.5.2). Catalysed by NAD(P)H dehydrogenase (quinone): wrbA.
  Glutaminyl-tRNA <=> L-Glutamyl-tRNA(Gln). Glutaminyl-tRNA + L-Glutamate + Orthophosphate + ADP <=> L-Glutamyl-tRNA(Gln) + L-Glutamine + ATP + H2O (R03905, EC 6.3.5.7). Catalysed by aspartyl-tRNA(Asn)/glutamyl-tRNA(Gln) amidotransferase subunit A: gatA (GYM47_10820), GYM47_15690; aspartyl-tRNA(Asn)/glutamyl-tRNA(Gln) amidotransferase subunit B: gatB (GYM47_10825); aspartyl-tRNA(Asn)/glutamyl-tRNA(Gln) amidotransferase subunit C: gatC (GYM47_10815).
  3'-CMP <=> Cytidine. 3'-CMP + H2O <=> Cytidine + Orthophosphate (R02370, EC 3.1.3.6). Catalysed by 5'/3'-nucleotidase: surE.
  2-Hydroxyglutarate <=> 2-Hydroxyglutaryl-CoA. Acetyl-CoA + 2-Hydroxyglutarate <=> Acetate + 2-Hydroxyglutaryl-CoA (R04000, EC 2.8.3.12). Catalysed by glutaconate CoA-transferase, subunit A: GYM47_17250; glutaconate CoA-transferase, subunit B: GYM47_17245.
  3-Hydroxyisovaleryl-CoA <=> 3-Methylcrotonyl-CoA. 3-Hydroxyisovaleryl-CoA <=> 3-Methylcrotonyl-CoA + H2O (R04137, EC 4.2.1.17). Catalysed by 3-hydroxyacyl-CoA dehydrogenase / enoyl-CoA hydratase / 3-hydroxybutyryl-CoA epimerase / enoyl-CoA isomerase: fadB.
  (2S,3S)-3-Hydroxy-2-methylbutanoyl-CoA <=> 2-Methylacetoacetyl-CoA. (2S,3S)-3-Hydroxy-2-methylbutanoyl-CoA + NAD+ <=> 2-Methylacetoacetyl-CoA + NADH + H+ (R04203, EC 1.1.1.35). Catalysed by 3-hydroxyacyl-CoA dehydrogenase / enoyl-CoA hydratase / 3-hydroxybutyryl-CoA epimerase / enoyl-CoA isomerase: fadB.
  (2S,3S)-3-Hydroxy-2-methylbutanoyl-CoA <=> 2-Methylbut-2-enoyl-CoA. (2S,3S)-3-Hydroxy-2-methylbutanoyl-CoA <=> 2-Methylbut-2-enoyl-CoA + H2O (R04204, EC 4.2.1.17). Catalysed by 3-hydroxyacyl-CoA dehydrogenase / enoyl-CoA hydratase / 3-hydroxybutyryl-CoA epimerase / enoyl-CoA isomerase: fadB.
  trans-3-Hydroxy-L-proline <=> 1-Pyrroline-2-carboxylate. trans-3-Hydroxy-L-proline <=> 1-Pyrroline-2-carboxylate + H2O (R04374, EC 4.2.1.77). Catalysed by trans-L-3-hydroxyproline dehydratase: GYM47_12560.
  5-Hydroxyindoleacetaldehyde <=> 5-Hydroxyindoleacetate. 5-Hydroxyindoleacetaldehyde + NAD+ + H2O <=> 5-Hydroxyindoleacetate + H+ + NADH (R04903, EC 1.2.1.3). Catalysed by aldehyde dehydrogenase (NAD+): GYM47_15910.
  L-Selenocystathionine <=> Selenohomocysteine. L-Selenocystathionine + H2O <=> Selenohomocysteine + Ammonia + Pyruvate (R04941, EC 4.4.1.13). Catalysed by cysteine-S-conjugate beta-lyase: GYM47_01985.
  Selenohomocysteine <=> L-Selenomethionine. Selenohomocysteine + 5-Methyltetrahydropteroyltri-L-glutamate <=> L-Selenomethionine + Tetrahydropteroyltri-L-glutamate (R09365, EC 2.1.1.13, 2.1.1.14). Catalysed by 5-methyltetrahydrofolate--homocysteine methyltransferase: metH; 5-methyltetrahydropteroyltriglutamate--homocysteine methyltransferase: GYM47_12725, metE.
  L-Selenomethionine <=> Selenomethionyl-tRNA(Met). ATP + L-Selenomethionine + tRNA(Met) <=> AMP + Diphosphate + Selenomethionyl-tRNA(Met) (R04773, EC 6.1.1.10). Catalysed by methionyl-tRNA synthetase: metG (GYM47_09150).
  Guanosine 3'-phosphate <=> Guanosine. Guanosine 3'-phosphate + H2O <=> Guanosine + Orthophosphate (R02148, EC 3.1.3.6). Catalysed by 5'/3'-nucleotidase: surE.
  trans-3-Chloroacrylic acid <=> trans-3-Chloroallyl aldehyde. trans-3-Chloroallyl aldehyde + H2O <=> trans-3-Chloroacrylic acid + 2 H+ (R05237, EC 1.2.1.3). Catalysed by aldehyde dehydrogenase (NAD+): GYM47_15910.
  trans-3-Chloroallyl aldehyde <=> trans-3-Chloro-2-propene-1-ol. trans-3-Chloro-2-propene-1-ol + NAD+ <=> trans-3-Chloroallyl aldehyde + NADH + H+ (R05233, EC 1.1.1.1). Catalysed by alcohol dehydrogenase: GYM47_17555; S-(hydroxymethyl)glutathione dehydrogenase / alcohol dehydrogenase: GYM47_13230.
  cis-3-Chloroacrylic acid <=> cis-3-Chloroallyl aldehyde. cis-3-Chloroallyl aldehyde + H2O <=> cis-3-Chloroacrylic acid + 2 H+ (R05238, EC 1.2.1.3). Catalysed by aldehyde dehydrogenase (NAD+): GYM47_15910.
  cis-3-Chloroallyl aldehyde <=> cis-3-Chloro-2-propene-1-ol. cis-3-Chloro-2-propene-1-ol + NAD+ <=> cis-3-Chloroallyl aldehyde + NADH + H+ (R05234, EC 1.1.1.1). Catalysed by alcohol dehydrogenase: GYM47_17555; S-(hydroxymethyl)glutathione dehydrogenase / alcohol dehydrogenase: GYM47_13230.
  Chloroacetic acid <=> Chloroacetaldehyde. Chloroacetaldehyde + NAD+ + H2O <=> Chloroacetic acid + NADH + H+ (R05286, EC 1.2.1.3). Catalysed by aldehyde dehydrogenase (NAD+): GYM47_15910.
  Chloroacetic acid <=> Glycolate. Chloroacetic acid + H2O <=> Glycolate + Hydrochloric acid (R05287, EC 3.8.1.2, 3.8.1.3). Catalysed by 2-haloacid dehalogenase: GYM47_13580, GYM47_16435; haloacetate dehalogenase: GYM47_13670.
  Adipyl-CoA <=> 5-Carboxy-2-pentenoyl-CoA. Adipyl-CoA + FAD <=> 5-Carboxy-2-pentenoyl-CoA + FADH2 (R06943, EC 1.3.99.-). Catalysed by acyl-CoA dehydrogenase: GYM47_08290.
  L-Allothreonine <=> Glycine. L-Allothreonine <=> Glycine + Acetaldehyde (R06171, EC 4.1.2.48). Catalysed by threonine aldolase: ltaE, GYM47_12100.
  (R,R)-Tartaric acid <=> 2-Hydroxy-3-oxosuccinate. (R,R)-Tartaric acid + NAD+ <=> 2-Hydroxy-3-oxosuccinate + NADH + H+ (R06180, EC 1.1.1.93). Catalysed by tartrate dehydrogenase/decarboxylase / D-malate dehydrogenase: GYM47_12175.
  1-(1-Alkenyl)-sn-glycero-3-phosphoethanolamine <=> O-1-Alk-1-enyl-2-acyl-sn-glycero-3-phosphoethanolamine. O-1-Alk-1-enyl-2-acyl-sn-glycero-3-phosphoethanolamine + H2O <=> 1-(1-Alkenyl)-sn-glycero-3-phosphoethanolamine + Carboxylate (R07379, EC 3.1.1.4). Catalysed by phospholipase A1/A2: GYM47_06020.
  2-Fluorobenzoate <=> 2-Fluorocyclohexadiene-cis,cis-1,2-diol-1-carboxylate. 2-Fluorobenzoate + NADH + H+ + Oxygen <=> 2-Fluorocyclohexadiene-cis,cis-1,2-diol-1-carboxylate + NAD+ (R08100, EC 1.14.12.10). Catalysed by benzoate/toluate 1,2-dioxygenase subunit alpha: GYM47_16260, GYM47_16290; benzoate/toluate 1,2-dioxygenase subunit beta: benB; benzoate/toluate 1,2-dioxygenase reductase component: GYM47_16280.
  3-Fluorobenzoate <=> 5-Fluorocyclohexadiene-cis,cis-1,2-diol-1-carboxylate. 3-Fluorobenzoate + NADH + H+ + Oxygen <=> 5-Fluorocyclohexadiene-cis,cis-1,2-diol-1-carboxylate + NAD+ (R08109, EC 1.14.12.10). Catalysed by benzoate/toluate 1,2-dioxygenase subunit alpha: GYM47_16260, GYM47_16290; benzoate/toluate 1,2-dioxygenase subunit beta: benB; benzoate/toluate 1,2-dioxygenase reductase component: GYM47_16280.
  5-Fluorocyclohexadiene-cis,cis-1,2-diol-1-carboxylate <=> 4-Fluorocatechol. 5-Fluorocyclohexadiene-cis,cis-1,2-diol-1-carboxylate + NAD+ <=> 4-Fluorocatechol + NADH + CO2 + H+ (R08112, EC 1.3.1.25). Catalysed by dihydroxycyclohexadiene carboxylate dehydrogenase: GYM47_16275.
  4-Fluorocatechol <=> 3-Fluoro-cis,cis-muconate. 4-Fluorocatechol + Oxygen <=> 3-Fluoro-cis,cis-muconate (R08115, EC 1.13.11.1). Catalysed by catechol 1,2-dioxygenase: catA.
  3-Fluoro-cis,cis-muconate <=> 4-Fluoromuconolactone (R08116, EC 5.5.1.1). Catalysed by muconate cycloisomerase: GYM47_16305.
  4-Fluorobenzoate <=> 4-Fluorocyclohexadiene-cis,cis-1,2-diol-1-carboxylate. 4-Fluorobenzoate + NADH + H+ + Oxygen <=> 4-Fluorocyclohexadiene-cis,cis-1,2-diol-1-carboxylate + NAD+ (R08110, EC 1.14.12.10). Catalysed by benzoate/toluate 1,2-dioxygenase subunit alpha: GYM47_16260, GYM47_16290; benzoate/toluate 1,2-dioxygenase subunit beta: benB; benzoate/toluate 1,2-dioxygenase reductase component: GYM47_16280.
  4-Fluorocyclohexadiene-cis,cis-1,2-diol-1-carboxylate <=> 4-Fluorocatechol. 4-Fluorocyclohexadiene-cis,cis-1,2-diol-1-carboxylate + NAD+ <=> 4-Fluorocatechol + NADH + CO2 + H+ (R08113, EC 1.3.1.25). Catalysed by dihydroxycyclohexadiene carboxylate dehydrogenase: GYM47_16275.
  (S)-2-Aminobutanoate <=> 2-Oxobutanoate. (S)-2-Aminobutanoate + 2-Oxoglutarate <=> 2-Oxobutanoate + L-Glutamate (R10991, EC 2.6.1.42). Catalysed by branched-chain amino acid aminotransferase: GYM47_02895, GYM47_03315.
  (S)-2-Aminobutanoate <=> gamma-L-Glutamyl-L-2-aminobutyrate. ATP + L-Glutamate + (S)-2-Aminobutanoate <=> ADP + Orthophosphate + gamma-L-Glutamyl-L-2-aminobutyrate (R10993, EC 6.3.2.2). Catalysed by glutamate---cysteine ligase: GYM47_11590.
  gamma-L-Glutamyl-L-2-aminobutyrate <=> Ophthalmate. ATP + gamma-L-Glutamyl-L-2-aminobutyrate + Glycine <=> ADP + Orthophosphate + Ophthalmate (R10994, EC 6.3.2.3). Catalysed by glutathione synthase: gshB.
  Oxamate <=> Oxalate. Oxamate + H2O <=> Oxalate + Ammonia (R11617, EC 3.5.1.126). Catalysed by oxamate amidohydrolase: GYM47_05435.
  H. pylori KDO2-lipid IVA <=> Stearoyl-KDO2-lipid IVA. Octadecanoyl-[acyl-carrier protein] + H. pylori KDO2-lipid IVA <=> Stearoyl-KDO2-lipid IVA + Acyl-carrier protein (R12193, EC 2.3.1.-). Catalysed by Kdo2-lipid IVA lauroyltransferase/acyltransferase: GYM47_04745, lpxL.
  Acyl-[acyl-carrier protein] <=> Acyl phosphate. Acyl-[acyl-carrier protein] + Orthophosphate <=> Acyl phosphate + Acyl-carrier protein (R12240, EC 2.3.1.274). Catalysed by phosphate acyltransferase: plsX (GYM47_10395).
  Acyl-[acyl-carrier protein] + Malonyl-[acyl-carrier protein] <=> 3-Oxoacyl-[acyl-carrier protein] + CO2 + Acyl-carrier protein (R02768, EC 2.3.1.179, 2.3.1.41). Catalysed by 3-oxoacyl-[acyl-carrier-protein] synthase I: fabB; 3-oxoacyl-[acyl-carrier-protein] synthase II: fabF.

[Other genes on the map]
  ccoN (GYM47_14015): cytochrome-c oxidase, cbb3-type subunit I [K00404; EC 7.1.1.9]
  ccoO (GYM47_14020): cytochrome-c oxidase, cbb3-type subunit II [K00405]
  ccoP (GYM47_14030): cytochrome-c oxidase, cbb3-type subunit III [K00406]
  GYM47_14025: cbb3-type cytochrome c oxidase subunit 3 [K00407]
  petA (GYM47_10640): ubiquinol-cytochrome c reductase iron-sulfur subunit [K00411; EC 7.1.1.8]
  GYM47_10635: cytochrome bc complex cytochrome b subunit [K00412]
  GYM47_10630: cytochrome c1 [K00413]
  atpB (GYM47_18055): F0F1 ATP synthase subunit A [K02108]
  GYM47_18045: F0F1 ATP synthase subunit B [K02109]
  atpE (GYM47_18050): F0F1 ATP synthase subunit C [K02110]
  GYM47_18035: F0F1 ATP synthase subunit alpha [K02111; EC 7.1.2.2, 7.2.2.1]
  atpD (GYM47_18025): F0F1 ATP synthase subunit beta [K02112; EC 7.1.2.2, 7.2.2.1]
  GYM47_18040: F0F1 ATP synthase subunit delta [K02113]
  GYM47_18020: F0F1 ATP synthase subunit epsilon [K02114]
  atpG (GYM47_18030): F0F1 ATP synthase subunit gamma [K02115]
  GYM47_08080: cytochrome c oxidase assembly protein [K02258]
  ctaD (GYM47_08075): cytochrome c oxidase subunit I [K02274; EC 7.1.1.9]
  coxB (GYM47_06775): cytochrome c oxidase subunit II [K02275; EC 7.1.1.9]
  coxB (GYM47_08070): cytochrome c oxidase subunit II [K02275; EC 7.1.1.9]
  GYM47_08085: cytochrome c oxidase subunit 3 [K02276; EC 7.1.1.9]
  cyoC (GYM47_04500): cytochrome o ubiquinol oxidase subunit III [K02299]
  cyoD (GYM47_04505): cytochrome o ubiquinol oxidase subunit IV [K02300]
  waaF (GYM47_00045): lipopolysaccharide heptosyltransferase II [K02843; EC 2.4.99.24]
  GYM47_11460: O-antigen ligase family protein [K02847; EC 2.4.99.26]
  GYM47_10575: penicillin-binding protein 2 [K03587; EC 3.4.16.4]
  mtgA (GYM47_13220): monofunctional biosynthetic peptidoglycan transglycosylase [K03814; EC 2.4.99.28]
  GYM47_06090: NAD(P)/FAD-dependent oxidoreductase [K03885; EC 1.6.5.9]
  GYM47_03575: penicillin-binding protein 1A [K05366; EC 2.4.99.28, 3.4.16.4]
  mrdA (GYM47_07345): penicillin-binding protein 2 [K05515; EC 3.4.16.4]
  GYM47_07365: serine hydrolase [K07258; EC 3.4.16.4]
  dacB (GYM47_14430): D-alanyl-D-alanine carboxypeptidase/D-alanyl-D-alanine-endopeptidase [K07259; EC 3.4.16.4, 3.4.21.-]
  ctaD (GYM47_06780): cytochrome c oxidase subunit I [K15408; EC 7.1.1.9]
  GYM47_15770: DoxX family protein [K16937; EC 1.8.5.2]

[Modules complete in this genome]
  Valine/isoleucine biosynthesis, pyruvate => valine / 2-oxobutanoate => isoleucine (M00019)
  Serine biosynthesis, glycerate-3P => serine (M00020)
  Shikimate pathway, phosphoenolpyruvate + erythrose-4P => chorismate (M00022)
  Tryptophan biosynthesis, chorismate => tryptophan (M00023)
  Riboflavin biosynthesis, plants and bacteria, GTP => riboflavin/FMN/FAD (M00125)
  Fumarate reductase, prokaryotes (M00150)
  Histidine biosynthesis, PRPP => histidine (M00026)
  Ornithine biosynthesis, glutamate => ornithine (M00028)
  Pyrimidine degradation, uracil => beta-alanine, thymine => 3-aminoisobutanoate (M00046)
  De novo purine biosynthesis, PRPP + glutamine => IMP (M00048)
  Adenine ribonucleotide biosynthesis, IMP => ADP,ATP (M00049)
  Guanine ribonucleotide biosynthesis, IMP => GDP,GTP (M00050)
  Pyrimidine ribonucleotide biosynthesis, UMP => UDP/UTP,CDP/CTP (M00052)
  Cytochrome c oxidase, cbb3-type (M00156)
  Ectoine biosynthesis, aspartate => ectoine (M00033)
  Deoxyribonucleotide biosynthesis, ADP/GDP/CDP/UDP => dATP/dGTP/dCTP/dUTP (M00053)
  Leucine degradation, leucine => acetoacetate + acetyl-CoA (M00036)
  beta-Oxidation, acyl-CoA synthesis (M00086)
  Polyamine biosynthesis, arginine => agmatine => putrescine => spermidine (M00133)
  CMP-KDO biosynthesis, ribulose-5P => CMP-KDO (M00063)
  ADP-LDmanHep biosynthesis, sedoheptulose-7P => ADP-LDmanHep (M00064)
  Succinate dehydrogenase, prokaryotes (M00149)
  Citrate cycle, first carbon oxidation, oxaloacetate => 2-oxoglutarate (M00010)
  Citrate cycle, second carbon oxidation, 2-oxoglutarate => oxaloacetate (M00011)
  Glyoxylate cycle (M00012)
  Glycolysis, core module involving three-carbon compounds (M00002)
  PRPP biosynthesis, ribose-5P => PRPP (M00005)
  Glycolysis (Embden-Meyerhof pathway), glucose => pyruvate (M00001)
  NAD biosynthesis, aspartate => quinolinate => NAD (M00115)
  Ubiquinone biosynthesis, prokaryotes, chorismate (+ polyprenyl-PP) => ubiquinol (M00117)
  Glutathione biosynthesis, glutamate => glutathione (M00118)
  Pantothenate biosynthesis, valine/L-aspartate => pantothenate (M00119)
  Pentose phosphate pathway, non-oxidative phase, fructose-6P => ribose-5P (M00007)
  Entner-Doudoroff pathway, glucose-6P => glyceraldehyde-3P + pyruvate (M00008)
  Citrate cycle (TCA cycle, Krebs cycle) (M00009)
  Proline biosynthesis, glutamate => proline (M00015)
  Lysine biosynthesis, succinyl-DAP pathway, aspartate => lysine (M00016)
  Threonine biosynthesis, aspartate => homoserine => threonine (M00018)
  Coenzyme A biosynthesis, pantothenate => CoA (M00120)
  Heme biosynthesis, plants and bacteria, glutamate => heme (M00121)
  Cobalamin biosynthesis, cobyrinate a,c-diamide => cobalamin (M00122)
  Biotin biosynthesis, pimeloyl-ACP/CoA => biotin (M00123)
  Pyridoxal phosphate biosynthesis, erythrose-4P => pyridoxal-P (M00124)
  Cytochrome bc1 complex respiratory unit (M00151)
  Cytochrome c oxidase, prokaryotes (M00155)
  UDP-Glc biosynthesis, Glc => UDP-Glc (M00549)
  Betaine biosynthesis, choline => betaine (M00555)
  Glycine cleavage system (M00621)
  Cytochrome o ubiquinol oxidase (M00417)
  Benzoate degradation, benzoate => catechol / methylbenzoate => methylcatechol (M00551)
  Catechol ortho-cleavage, catechol => 3-oxoadipate (M00568)
  Isoleucine biosynthesis, threonine => 2-oxobutanoate => isoleucine (M00570)
  F-type ATPase, prokaryotes and chloroplasts (M00157)
  Phosphate acetyltransferase-acetate kinase pathway, acetyl-CoA => acetate (M00579)
  Leucine biosynthesis, 2-oxoisovalerate => 2-oxoisocaproate (M00432)
  Fatty acid biosynthesis, initiation (M00082)
  Fatty acid biosynthesis, elongation (M00083)
  CAM (Crassulacean acid metabolism), dark (M00168)
  Pyruvate oxidation, pyruvate => acetyl-CoA (M00307)
  beta-Oxidation (M00087)
  Phosphatidylcholine (PC) biosynthesis, PE => PC (M00091)
  Phosphatidylethanolamine (PE) biosynthesis, PA => PS => PE (M00093)
  Arginine biosynthesis, ornithine => arginine (M00844)
  Lipoic acid biosynthesis, plants and bacteria, octanoyl-ACP => dihydrolipoyl-E2/H (M00881)
  Molybdenum cofactor biosynthesis, GTP => molybdenum cofactor (M00880)
  Pyrimidine deoxyribonucleotide biosynthesis, UDP => dTTP (M00938)
  Betaine degradation, bacteria, betaine => pyruvate (M00975)
  Proline degradation, proline => glutamate (M00970)
  Guanine ribonucleotide degradation, GMP => Urate (M00959)
  UDP-GlcNAc biosynthesis, prokaryotes, Fru-6P => UDP-GlcNAc (M00909)
  Adenine ribonucleotide degradation, AMP => Urate (M00958)
  Ectoine degradation, ectoine => aspartate (M00919)
  Thiamine salvage pathway, HMP/HET => TMP (M00899)
  UDP-MurNAc biosynthesis, Fru-6P => UDP-MurNAc (M00995)
  PreQ1 biosynthesis, GTP => 7-Aminomethyl-7-deazaguanine (M00988)
  Achromobactin biosynthesis, serine + citrate => achromobactin (M01058)
  UDP-ManNAcA biosynthesis, UDP-GlcNAc => UDP-ManNAcA (M01014)
  UDP-MurNAc biosynthesis, anhMurNAc => UDP-MurNAc (M00996)
  Methylcitrate cycle (M00982)

[Related pathways]
  Glycolysis / Gluconeogenesis; Citrate cycle (TCA cycle); Pentose phosphate pathway; Pentose and glucuronate interconversions; Fructose and mannose metabolism; Galactose metabolism; Ascorbate and aldarate metabolism; Fatty acid biosynthesis; Fatty acid degradation; Mycolic acid biosynthesis; Ubiquinone and other terpenoid-quinone biosynthesis; Oxidative phosphorylation; Arginine biosynthesis; Purine metabolism; Pyrimidine metabolism; Alanine, aspartate and glutamate metabolism; Glycine, serine and threonine metabolism; Monobactam biosynthesis; Cysteine and methionine metabolism; Valine, leucine and isoleucine degradation; Valine, leucine and isoleucine biosynthesis; Lysine biosynthesis; Lysine degradation; Arginine and proline metabolism; Carbapenem biosynthesis; Histidine metabolism; Tyrosine metabolism; Phenylalanine metabolism; Chlorocyclohexane and chlorobenzene degradation; Benzoate degradation; Fluorobenzoate degradation; Tryptophan metabolism; Phenylalanine, tyrosine and tryptophan biosynthesis; Novobiocin biosynthesis; Phenazine biosynthesis; beta-Alanine metabolism; Taurine and hypotaurine metabolism; Selenocompound metabolism; Cyanoamino acid metabolism; D-Amino acid metabolism; Glutathione metabolism; Starch and sucrose metabolism; Amino sugar and nucleotide sugar metabolism; Streptomycin biosynthesis; Lipopolysaccharide biosynthesis; O-Antigen nucleotide sugar biosynthesis; Exopolysaccharide biosynthesis; Peptidoglycan biosynthesis; Teichoic acid biosynthesis; Glycerolipid metabolism; Inositol phosphate metabolism; Glycerophospholipid metabolism; Ether lipid metabolism; alpha-Linolenic acid metabolism; Pyruvate metabolism; Xylene degradation; Toluene degradation; Polycyclic aromatic hydrocarbon degradation; Chloroalkane and chloroalkene degradation; Naphthalene degradation; Aminobenzoate degradation; Glyoxylate and dicarboxylate metabolism; Nitrotoluene degradation; Propanoate metabolism; Butanoate metabolism; C5-Branched dibasic acid metabolism; One carbon pool by folate; Methane metabolism; Carbon fixation by Calvin cycle; Other carbon fixation pathways; Thiamine metabolism; Riboflavin metabolism; Vitamin B6 metabolism; Nicotinate and nicotinamide metabolism; Pantothenate and CoA biosynthesis; Biotin metabolism; Lipoic acid metabolism; Folate biosynthesis; Atrazine degradation; Porphyrin metabolism; Terpenoid backbone biosynthesis; Pinene, camphor and geraniol degradation; Nitrogen metabolism; Sulfur metabolism; Caprolactam degradation; Biosynthesis of various other secondary metabolites; Biosynthesis of various plant secondary metabolites; Biosynthesis of unsaturated fatty acids
